Lactobacillus rhamnosus LRHMDP2 (Tjmoutinho/Lactobacillus): Carbon fixation in photosynthetic organisms
Organism: Lacticaseibacillus rhamnosus LRHMDP2
4 reactions and 7 genes.
The model file names no subsystems; reactions are grouped by the subsystem or pathway that their identifiers have in BiGG, VMH, KEGG or MetaCyc, so a group may be only a fragment of its pathway.

1. Sedoheptulose 1,7-bisphosphate D-glyceraldehyde-3-phosphate-lyase (rxn01334_c), EC 4.1.2.-, 4.1.2.13
   Sedoheptulose 1,7-bisphosphate ⇌ Glycerone-phosphate + D-Erythrose4-phosphate  (cytosol)
   Genes: 1203258_._5_._peg_._1772 or 1203258_._5_._peg_._201

2. D-Fructose 6-phosphate:D-glyceraldehyde-3-phosphate glycolaldehyde transferase (rxn00785_c), EC 2.2.1.1
   D-fructose-6-phosphate + Glyceraldehyde3-phosphate ⇌ D-Xylulose5-phosphate + D-Erythrose4-phosphate  (cytosol)
   Genes: 1203258_._5_._peg_._106 or 1203258_._5_._peg_._105

3. Sedoheptulose 1,7-bisphosphate 1-phosphohydrolase (rxn01345_c), EC 3.1.3.11, 3.1.3.37
   H2O + Sedoheptulose 1,7-bisphosphate → Phosphate + Sedoheptulose7-phosphate  (cytosol)
   Genes: 1203258_._5_._peg_._1730

4. D-fructose-6-phosphate D-erythrose-4-phosphate-lyase (adding phosphate; acetyl-phosphate-forming) (rxn00548_c), EC 4.1.2.22
   Phosphate + D-fructose-6-phosphate → H2O + Acetylphosphate + D-Erythrose4-phosphate  (cytosol)
   Genes: 1203258_._5_._peg_._1244 or 1203258_._5_._peg_._1765